One subsystem of R_gnavus (DriesClose/Validation-PaRMMoSaHN), a genome-scale metabolic model of an organism or community that the file does not name: 14 reactions.

1. Palmitoyl-CoA hydrolase, EC 3.1.2.2
   H2O + Palmitoyl-CoA => H+ + CoA + Palmitate  (cytosol)

2. decanoyl-CoA hydrolase, EC 3.1.2.2
   H2O + Decanoyl-CoA => H+ + CoA + Decanoate  (cytosol)

3. lauroyl-CoA hydrolase, EC 3.1.2.2
   H2O + Lauroyl-CoA => H+ + CoA + ddca  (cytosol)

4. myristoyl-CoA hydrolase, EC 3.1.2.2
   H2O + Myristoyl-CoA => H+ + CoA + Myristic acid  (cytosol)

5. Stearoyl-CoA hydrolase, EC 3.1.2.2
   H2O + strcoa => H+ + CoA + ocdca  (cytosol)

6. Icosanoyl-CoA hydrolase, EC 3.1.2.2
   H2O + Icosanoyl-CoA => 2 H+ + CoA + Arachidic acid  (cytosol)

7. Oleoyl-CoA hydrolase, EC 3.1.2.2
   H2O + Oleoyl-CoA => H+ + CoA + Oleate  (cytosol)

8. Linoleoyl-CoA hydrolase, EC 3.1.2.2
   H2O + Linoleoyl-CoA => 2 H+ + CoA + Linoleate  (cytosol)

9. rxn11713, EC 3.1.2.2
   H2O + alpha-Linolenoyl-CoA => 2 H+ + CoA + Linolenate  (cytosol)

10. rxn11714, EC 3.1.2.2
   H2O + (5Z,8Z,11Z,14Z,17Z)-Icosapentaenoyl-CoA => 2 H+ + CoA + Eicosapentaenoic acid  (cytosol)

11. rxn11715, EC 3.1.2.2
   H2O + (4Z,7Z,10Z,13Z,16Z,19Z)-Docosahexaenoyl-CoA => 2 H+ + CoA + Docosahexaenoic acid  (cytosol)

12. rxn11716, EC 3.1.2.2
   H2O + gamma-Linolenoyl-CoA => 2 H+ + CoA + Gamolenic acid  (cytosol)

13. rxn11717, EC 3.1.2.2
   H2O + 8,11,14-Icosatrienoyl-CoA => 2 H+ + CoA + 8,11,14-Icosatrienoate  (cytosol)

14. rxn11718, EC 3.1.2.2
   H2O + Arachidonyl-CoA => 2 H+ + CoA + Arachidonate  (cytosol)

Subsystem: oleate biosynthesis II (animals and fungi)